Purine catabolism in Salmonella enterica subsp enterica serovar Bareilly str 06 0784
Subsystem of AGORA2 Salmonella enterica subsp enterica serovar Bareilly str 06 0784, a genome-scale metabolic model of Salmonella enterica subsp enterica serovar Bareilly str 06 0784, version 2.01. It holds 17 reactions and 29 genes.

- 5-amino-1-(5-phospho-D-ribosyl)imidazole-4-carboxylate + H+ => 5-amino-1-(5-phospho-D-ribosyl)imidazole + CO2 in the cytosol. 5aizc decarboxylase (EC 4.1.1.21), encoded by (B386_RS0121250 and B386_RS0121245) or B386_RS0121245 or B386_RS0121250.
- 5-Hydroxyisourate + H2O <=> 5-Hydroxy-2-oxo-4-ureido-2,5-dihydro-1H-imidazole-5-carboxylate + H+ in the cytosol. 5-Hydroxyisourate amidohydrolase, encoded by B386_RS0122225 or WP_000126599.1 or WP_000459948.1.
- Adenosine + H2O + H+ => Inosine + Ammonium in the cytosol. Adenosine Deaminase (EC 3.5.4.4), encoded by WP_000565563.1 or B386_RS0104410 or WP_000941292.1 or B386_RS0123190.
- Inosine + phosphate <=> Hypoxanthine + alpha-D-Ribose 1-phosphate in the cytosol. Purine-Nucleoside Phosphorylase (Inosine) (EC 2.4.2.1, 2.4.2.15), encoded by B386_RS0100425 or B386_RS0113100 or (WP_001119743.1 or WP_000224864.1).
- Deoxyinosine + phosphate <=> 2-Deoxy-D-ribose 1-phosphate + Hypoxanthine in the cytosol. Purine-Nucleoside Phosphorylase (Deoxyinosine) (EC 2.4.2.1, 2.4.2.4), encoded by B386_RS0100425 or B386_RS0113100 or (WP_001119743.1 or WP_000224864.1).
- 2-deoxyadenosine + phosphate <=> 2-Deoxy-D-ribose 1-phosphate + Adenine in the cytosol. Purine-Nucleoside Phosphorylase (Deoxyadenosine) (EC 2.4.2.1), encoded by B386_RS0100425 or B386_RS0113100 or (WP_000224864.1 or WP_001119743.1).
- Deoxyguanosine + phosphate <=> 2-Deoxy-D-ribose 1-phosphate + Guanine in the cytosol. Purine-Nucleoside Phosphorylase (Deoxyguanosine) (EC 2.4.2.1, 2.4.2.4), encoded by B386_RS0100425 or B386_RS0113100 or (WP_000224864.1 or WP_001119743.1).
- Guanine + H2O + H+ => Ammonium + Xanthine in the cytosol. Guanine Deaminase (EC 3.5.4.3), encoded by B386_RS0123190 or WP_000941292.1 or B386_RS0104410 or WP_000565563.1.
- Diphosphate + Xanthosine 5-phosphate <=> 5-Phospho-alpha-D-ribose 1-diphosphate + Xanthine in the cytosol. Xanthine phosphoribosyltransferase, reversible (EC 2.4.2.22, 2.4.2.8), encoded by B386_RS0105820 or B386_RS0102670 or WP_001292018.1.
- Guanosine + phosphate <=> Guanine + alpha-D-Ribose 1-phosphate in the cytosol. Purine-Nucleoside Phosphorylase (Guanosine) (EC 2.4.2.1, 2.4.2.15), encoded by B386_RS0100425 or B386_RS0113100 or (WP_001119743.1 or WP_000224864.1).
- Nebularine + phosphate <=> Purine + alpha-D-Ribose 1-phosphate in the cytosol. Purine nucleoside:orthophosphate ribosyltransferase, encoded by WP_001119743.1 or WP_000224864.1.
- Adenosine + H2O => Adenine + D-ribose in the cytosol. adenosine hydrolase (EC 3.2.2.8), encoded by B386_RS0100010 or (B386_RS0103225 or B386_RS0103215 or WP_000203922.1).
- Allantoin + H2O => allantoate + H+ in the cytosol. allantoinase (EC 3.5.2.5), encoded by WP_000006863.1 or B386_RS0101570.
- allantoate + H2O <=> (-)-Ureidoglycolate + Urea in the cytosol. Allantoate amidinohydrolase (EC 3.5.3.4), encoded by WP_000195689.1.
- NAD+ + (-)-Ureidoglycolate => H+ + NADH + Oxalureate in the cytosol. ureidoglycolate dehydrogenase (EC 1.1.1.154), encoded by (WP_000703936.1 or B386_RS0121220) or (B386_RS0121220 or WP_000703936.1).
- NADP+ + (-)-Ureidoglycolate <=> H+ + NADPH + Oxalureate in the cytosol. (S)-urdglyc[c]:nad[c]P+ oxidoreductase (EC 1.1.1.154), encoded by (B386_RS0121220 or WP_000703936.1) or (B386_RS0121220 or WP_000703936.1).
- H2O + IMP => Inosine + phosphate in the cytosol. 5-Nucleotidase (IMP) (EC 3.1.3.5, 3.1.3.99), encoded by B386_RS0100105 or B386_RS0101720 or WP_023239717.1 or B386_RS0110970.

Genes: B386_RS0121250, B386_RS0121245, B386_RS0122225, WP_000126599.1, WP_000459948.1, WP_000565563.1, B386_RS0104410, WP_000941292.1, B386_RS0123190, B386_RS0100010, B386_RS0103225, B386_RS0103215, WP_000203922.1, WP_000195689.1, WP_000006863.1, B386_RS0101570, B386_RS0100105, B386_RS0101720, WP_023239717.1, B386_RS0110970, WP_001119743.1, WP_000224864.1, B386_RS0100425, B386_RS0113100, WP_000703936.1, B386_RS0121220, B386_RS0105820, B386_RS0102670, WP_001292018.1